xanthine and xanthosine salvage in an organism or community that the file does not name
Subsystem of C_beijerinckii_13821 (DriesClose/Validation-PaRMMoSaHN), a genome-scale metabolic model of an organism or community that the file does not name. It holds 13 reactions and 8 genes.

- Phosphate + Adenosine ⇌ Adenine + Ribose 1-phosphate in the cytosol. Adenosine:phosphate alpha-D-ribosyltransferase (EC 2.4.2.1), encoded by EGBHEG_00205 or EGBHEG_10585 or EGBHEG_10700 or EGBHEG_16100.
- Phosphate + Deoxyadenosine ⇌ Adenine + deoxyribose-1-phosphate in the cytosol. Deoxyadenosine:orthophosphate ribosyltransferase (EC 2.4.2.1), encoded by EGBHEG_00205 or EGBHEG_10585 or EGBHEG_10700 or EGBHEG_16100.
- Phosphate + Deoxyguanosine ⇌ Guanine + deoxyribose-1-phosphate in the cytosol. Deoxyguanosine:orthophosphate ribosyltransferase (EC 2.4.2.1), encoded by EGBHEG_00205 or EGBHEG_10585 or EGBHEG_10700 or EGBHEG_16100.
- PRPP + Guanine → PPi + H+ + GMP in the cytosol. GMP:diphosphate 5-phospho-alpha-D-ribosyltransferase (EC 2.4.2.7), encoded by EGBHEG_03315 or EGBHEG_10245 or EGBHEG_21595 or EGBHEG_22605.
- Phosphate + Guanosine ⇌ Ribose 1-phosphate + Guanine in the cytosol. guanosine:phosphate alpha-D-ribosyltransferase (EC 2.4.2.1), encoded by EGBHEG_00205 or EGBHEG_10585 or EGBHEG_10700 or EGBHEG_16100.
- Phosphate + Inosine ⇌ Ribose 1-phosphate + HYXN in the cytosol. inosine:phosphate alpha-D-ribosyltransferase (EC 2.4.2.1), encoded by EGBHEG_00205 or EGBHEG_10585 or EGBHEG_10700 or EGBHEG_16100.
- Phosphate + Deoxyinosine ⇌ HYXN + deoxyribose-1-phosphate in the cytosol. Deoxyinosine:orthophosphate ribosyltransferase (EC 2.4.2.1), encoded by EGBHEG_00205 or EGBHEG_10585 or EGBHEG_10700 or EGBHEG_16100.
- Phosphate + Deoxyuridine ⇌ Uracil + deoxyribose-1-phosphate in the cytosol. deoxyuridine:orthophosphate 2-deoxy-D-ribosyltransferase (EC 2.4.2.1), encoded by EGBHEG_00205 or EGBHEG_10585 or EGBHEG_10700 or EGBHEG_16100.
- Phosphate + Nebularine ⇌ Ribose 1-phosphate + Purine in the cytosol. purine-nucleoside:phosphate ribosyltransferase (EC 2.4.2.1), encoded by EGBHEG_00205 or EGBHEG_10585 or EGBHEG_10700 or EGBHEG_16100.
- Phosphate + N-Ribosylnicotinamide → H+ + Nicotinamide + Ribose 1-phosphate in the cytosol. N-Ribosylnicotinamide:orthophosphate ribosyltransferase (EC 2.4.2.1), encoded by EGBHEG_00205 or EGBHEG_10585 or EGBHEG_10700 or EGBHEG_16100.
- Phosphate + Nicotinate D-ribonucleoside → H+ + Ribose 1-phosphate + Niacin in the cytosol. Nicotinate D-ribonucleoside:orthophosphate ribosyltransferase (EC 2.4.2.1), encoded by EGBHEG_00205 or EGBHEG_10585 or EGBHEG_10700 or EGBHEG_16100.
- Phosphate + Xanthosine → Ribose 1-phosphate + XAN in the cytosol. Xanthosine:orthophosphate ribosyltransferase (EC 2.4.2.1), encoded by EGBHEG_00205 or EGBHEG_10585 or EGBHEG_10700 or EGBHEG_16100.
- PRPP + XAN → PPi + H+ + XMP in the cytosol. XMP:pyrophosphate phosphoribosyltransferase (EC 2.4.2.22), encoded by EGBHEG_03315 or EGBHEG_10245 or EGBHEG_22605.